Cardiolipin Biosynthesis CL(i-13:0/i-20:0/a-13:0/i-16:0) (SMP0059530, PW060469)

Organism: Homo sapiens
Category: Disease

Description:
Cardiolipin (CL) is an important component of the inner mitochondrial membrane where it constitutes about 20% of the total lipid composition. It is essential for the optimal function of numerous enzymes that are involved in mitochondrial energy metabolism. (Wikipedia) Cardiolipin biosynthesis occurs mainly in the mitochondria, but there also exists an alternative synthesis route for CDP-diacylglycerol that takes place in the endoplasmic reticulum. This second route may supplement this pathway. All membrane-localized enzymes are coloured dark green in the image. First, dihydroxyacetone phosphate (or glycerone phosphate) from glycolysis is used by the cytosolic enzyme glycerol-3-phosphate dehydrogenase [NAD(+)] to synthesize sn-glycerol 3-phosphate. Second, the mitochondrial outer membrane enzyme glycerol-3-phosphate acyltransferase esterifies an acyl-group to the sn-1 position of sn-glycerol 3-phosphate to form 1-acyl-sn-glycerol 3-phosphate (lysophosphatidic acid or LPA). Third, the enzyme 1-acyl-sn-glycerol-3-phosphate acyltransferase converts LPA into phosphatidic acid (PA or 1,2-diacyl-sn-glycerol 3-phosphate) by esterifying an acyl-group to the sn-2 position of the glycerol backbone. PA is then transferred to the inner mitochondrial membrane to continue cardiolipin synthesis. Fourth, magnesium-dependent phosphatidate cytidylyltransferase catalyzes the conversion of PA into CDP-diacylglycerol. Fifth, CDP-diacylglycerol--glycerol-3-phosphate 3-phosphatidyltransferase synthesizes phosphatidylglycerophosphate (PGP). Sixth, phosphatidylglycerophosphatase and protein-tyrosine phosphatase dephosphorylates PGP to form phosphatidylglycerol (PG). Last, cardiolipin synthase catalyzes the synthesis of cardiolipin by transferring a phosphatidyl group from a second CDP-diacylglycerol to PG. It requires a divalent metal cation cofactor. Newly synthesized cardiolipins undergo remodeling, a process carried out by the enzyme tafazzin. A mutated tafazzin gene disrupts this post-synthetic remodeling and causes Barth syndrome (BTHS), an X-linked human disease (PMID: 16973164). BTHS patients seem to lack acyl specificity and consequently, many potential cardiolipin species can exist (PMID: 16226238).

Proteins:
Phosphatidate cytidylyltransferase 2 (CDS2, O95674); Cardiolipin synthase (CRLS1, Q9UJA2); CDP-diacylglycerol--glycerol-3-phosphate 3-phosphatidyltransferase, mitochondrial (PGS1, Q32NB8); Glycerol-3-phosphate acyltransferase 1, mitochondrial (GPAM, Q9HCL2); Glycerol-3-phosphate dehydrogenase [NAD(+)], cytoplasmic (GPD1, P21695); Phosphatidylglycerophosphatase and protein-tyrosine phosphatase 1 (PTPMT1, Q8WUK0); 1-acyl-sn-glycerol-3-phosphate acyltransferase epsilon (AGPAT5, Q9NUQ2)

Metabolites:
CDP-DG(a-13:0/i-16:0); CDP-DG(i-13:0/i-20:0); CL(i-13:0/i-20:0/a-13:0/i-16:0); Coenzyme A; Cytidine monophosphate; Cytidine triphosphate; Dihydroxyacetone phosphate; Glycerol 3-phosphate; Hydrogen Ion; Isoeicosanoyl-CoA; Isotridecanoyl-CoA; LPA(i-13:0/0:0); NAD; NADH; PA(i-13:0/i-20:0); PG(i-13:0/i-20:0); PGP(i-13:0/i-20:0); Phosphate; Pyrophosphate; Water

Reactions:
1. NADH + Dihydroxyacetone phosphate + Hydrogen Ion => NAD + Glycerol 3-phosphate; catalyst: Glycerol-3-phosphate dehydrogenase [NAD(+)], cytoplasmic (GPD1)
2. Isotridecanoyl-CoA + Glycerol 3-phosphate => Coenzyme A + LPA(i-13:0/0:0); catalyst: Glycerol-3-phosphate acyltransferase 1, mitochondrial (GPAM)
3. LPA(i-13:0/0:0) + Isoeicosanoyl-CoA => Coenzyme A + PA(i-13:0/i-20:0); catalyst: 1-acyl-sn-glycerol-3-phosphate acyltransferase epsilon (AGPAT5)
4. Cytidine triphosphate + PA(i-13:0/i-20:0) => CDP-DG(i-13:0/i-20:0) + Pyrophosphate; catalyst: Phosphatidate cytidylyltransferase 2 (CDS2); EC 2.7.7.41
5. CDP-DG(i-13:0/i-20:0) + Glycerol 3-phosphate => Cytidine monophosphate + PGP(i-13:0/i-20:0); catalyst: CDP-diacylglycerol--glycerol-3-phosphate 3-phosphatidyltransferase, mitochondrial (PGS1); EC 2.7.8.5
6. Water + PGP(i-13:0/i-20:0) => PG(i-13:0/i-20:0) + Phosphate; catalyst: Phosphatidylglycerophosphatase and protein-tyrosine phosphatase 1 (PTPMT1)
7. PG(i-13:0/i-20:0) + CDP-DG(a-13:0/i-16:0) => Cytidine monophosphate + CL(i-13:0/i-20:0/a-13:0/i-16:0); catalyst: Cardiolipin synthase (CRLS1)

Linked pathways:
Glycolysis via Dihydroxyacetone phosphate

References:
PMID 16678169, PMID 21173190, PMID 22409430, PMID 18238778, PMID 16460752, PMID 24549054, PMID 7772607, PMID 14702039, PMID 17974005